# Cardiolipin Biosynthesis CL(22:5(4Z,7Z,10Z,13Z,16Z)/16:1(9Z)/16:0/22:5(4Z,7Z,10Z,13Z,16Z)) (SMP0316817)

Organism: Mus musculus
Category: Metabolite Pathway / Metabolic

## Summary
Cardiolipin (CL) is an important component of the inner mitochondrial membrane where it constitutes about 20% of the total lipid composition. It is essential for the optimal function of numerous enzymes that are involved in mitochondrial energy metabolism (Wikipedia). Cardiolipin biosynthesis occurs mainly in the mitochondria, but there also exists an alternative synthesis route for CDP-diacylglycerol that takes place in the endoplasmic reticulum. This second route may supplement this pathway. All membrane-localized enzymes are coloured dark green in the image. First, dihydroxyacetone phosphate (or glycerone phosphate) from glycolysis is used by the cytosolic enzyme glycerol-3-phosphate dehydrogenase [NAD(+)] to synthesize sn-glycerol 3-phosphate. Second, the mitochondrial outer membrane enzyme glycerol-3-phosphate acyltransferase esterifies an acyl-group to the sn-1 position of sn-glycerol 3-phosphate to form 1-acyl-sn-glycerol 3-phosphate (lysophosphatidic acid or LPA). Third, the enzyme 1-acyl-sn-glycerol-3-phosphate acyltransferase converts LPA into phosphatidic acid (PA or 1,2-diacyl-sn-glycerol 3-phosphate) by esterifying an acyl-group to the sn-2 position of the glycerol backbone. PA is then transferred to the inner mitochondrial membrane to continue cardiolipin synthesis. Fourth, magnesium-dependent phosphatidate cytidylyltransferase catalyzes the conversion of PA into CDP-diacylglycerol. Fifth, CDP-diacylglycerol--glycerol-3-phosphate 3-phosphatidyltransferase synthesizes phosphatidylglycerophosphate (PGP). Sixth, phosphatidylglycerophosphatase and protein-tyrosine phosphatase dephosphorylates PGP to form phosphatidylglycerol (PG). Last, cardiolipin synthase catalyzes the synthesis of cardiolipin by transferring a phosphatidyl group from a second CDP-diacylglycerol to PG. It requires a divalent metal cation cofactor.

## References
PMID 3027100, PMID 3755721, PMID 3015943, PMID 1721057, PMID 16682971, PMID 16141072